One subsystem of Serinicoccus-marinus (paromita98/RECONSTRUCTION-OF-GENOME-SCALE-METABOLIC-MODEL), a genome-scale metabolic model of Serinicoccus marinus: 3 reactions and 3 genes.

- O-Acetyl-L-serine + H2S -> Acetate + L-Cysteine in the cytosol. O3-acetyl-L-serine:hydrogen-sulfide 2-amino-2-carboxyethyltransferase (EC 2.5.1.47), encoded by NZ_CP043808_1_251513_252016 or NZ_CP043808_1_2893679_2892759. KEGG R00897; MetaNetX MNXR97007.
- 2-Oxoglutarate + phosphoserine <-> L-Glutamate + 3-Phosphonooxypyruvate in the cytosol. 3-Phosphoserine:2-oxoglutarate aminotransferase (EC 2.6.1.52), encoded by NZ_CP043808_1_2032889_2033962. KEGG R04173; MetaNetX MNXR103225.
- 2-Oxoglutarate + 4-(Phosphonooxy)-threonine <-> L-Glutamate + 2-Oxo-3-hydroxy-4-phosphobutanoate in the cytosol. O-Phospho-4-hydroxy-L-threonine:2-oxoglutarate aminotransferase (EC 2.6.1.52), encoded by NZ_CP043808_1_2032889_2033962. KEGG R05085; MetaNetX MNXR102169.

Subsystem: L-cysteine biosynthesis IX (Trichomonas vaginalis)